A KEGG organism pathway
Organism: Haloplanus rallus (Prokaryotes > Archaea > Methanobacteriota > Haloplanus)
The steps and any description are KEGG's general ones. This genome's genes are matched to them by orthology.

Reaction sequence 1:
1. Pyruvate => (S)-2-Acetolactate. (S)-2-Acetolactate + CO2 <=> 2 Pyruvate (R00226, EC 2.2.1.6). Catalysed by acetolactate synthase I/II/III large subunit: ilvB (EI982_01500), ilvB (EI982_09035), EI982_10890; acetolactate synthase I/III small subunit: ilvN (EI982_01505).
2. (S)-2-Acetolactate <=> 3-Hydroxy-3-methyl-2-oxobutanoic acid (R05071, EC 1.1.1.86). Catalysed by ketol-acid reductoisomerase: ilvC (EI982_01510).
3. 3-Hydroxy-3-methyl-2-oxobutanoic acid => (R)-2,3-Dihydroxy-3-methylbutanoate. (R)-2,3-Dihydroxy-3-methylbutanoate + NADP+ <=> 3-Hydroxy-3-methyl-2-oxobutanoic acid + NADPH + H+ (R04440, EC 1.1.1.86). Catalysed by ketol-acid reductoisomerase: ilvC.
Alternative to steps 2-3: (S)-2-Acetolactate => (R)-2,3-Dihydroxy-3-methylbutanoate. (R)-2,3-Dihydroxy-3-methylbutanoate + NADP+ <=> (S)-2-Acetolactate + NADPH + H+ (R04439, EC 1.1.1.86). Catalysed by ketol-acid reductoisomerase: ilvC.
4. (R)-2,3-Dihydroxy-3-methylbutanoate => 3-Methyl-2-oxobutanoic acid. (R)-2,3-Dihydroxy-3-methylbutanoate <=> 3-Methyl-2-oxobutanoic acid + H2O (R04441, EC 4.2.1.9). Catalysed by dihydroxy-acid dehydratase: ilvD (EI982_15640).
5. 3-Methyl-2-oxobutanoic acid <=> L-Valine. L-Valine + 2-Oxoglutarate <=> 3-Methyl-2-oxobutanoic acid + L-Glutamate (R01214, EC 2.6.1.42). Catalysed by branched-chain amino acid aminotransferase: EI982_07645, EI982_11215, EI982_15510.
6. New starting compound: 2-Oxobutanoate => (S)-2-Aceto-2-hydroxybutanoate. Pyruvate + 2-Oxobutanoate <=> (S)-2-Aceto-2-hydroxybutanoate + CO2 (R08648, EC 2.2.1.6). Catalysed by acetolactate synthase I/II/III large subunit: ilvB, EI982_10890; acetolactate synthase I/III small subunit: ilvN.
7. (S)-2-Aceto-2-hydroxybutanoate <=> (R)-3-Hydroxy-3-methyl-2-oxopentanoate (R05069, EC 1.1.1.86). Catalysed by ketol-acid reductoisomerase: ilvC.
8. (R)-3-Hydroxy-3-methyl-2-oxopentanoate => (R)-2,3-Dihydroxy-3-methylpentanoate. (R)-2,3-Dihydroxy-3-methylpentanoate + NADP+ <=> (R)-3-Hydroxy-3-methyl-2-oxopentanoate + NADPH + H+ (R05068, EC 1.1.1.86). Catalysed by ketol-acid reductoisomerase: ilvC.
9. (R)-2,3-Dihydroxy-3-methylpentanoate => (S)-3-Methyl-2-oxopentanoic acid. (R)-2,3-Dihydroxy-3-methylpentanoate <=> (S)-3-Methyl-2-oxopentanoic acid + H2O (R05070, EC 4.2.1.9). Catalysed by dihydroxy-acid dehydratase: ilvD.
10. (S)-3-Methyl-2-oxopentanoic acid <=> L-Isoleucine. L-Isoleucine + 2-Oxoglutarate <=> (S)-3-Methyl-2-oxopentanoic acid + L-Glutamate (R02199, EC 2.6.1.42). Catalysed by branched-chain amino acid aminotransferase: EI982_07645, EI982_11215, EI982_15510.

Reaction sequence 2:
1. Oxaloacetate + Acetyl-CoA => Citrate. Citrate + CoA <=> Acetyl-CoA + H2O + Oxaloacetate (R00351, EC 2.3.3.5). Catalysed by 2-methylcitrate synthase: EI982_09250.
2. Citrate => Isocitrate. Citrate <=> cis-Aconitate + H2O (R01325, EC 4.2.1.3). Catalysed by aconitate hydratase A / 2-methylisocitrate dehydratase: EI982_10955. Then: Isocitrate <=> cis-Aconitate + H2O (R01900, EC 4.2.1.3). Catalysed by aconitate hydratase A / 2-methylisocitrate dehydratase: EI982_10955. Alternatively: Citrate <=> Isocitrate (R01324, EC 4.2.1.3). Catalysed by aconitate hydratase A / 2-methylisocitrate dehydratase: EI982_10955.
3. Isocitrate => 2-Oxoglutarate. Isocitrate + NADP+ <=> Oxalosuccinate + NADPH + H+ (R01899, EC 1.1.1.42). Catalysed by isocitrate dehydrogenase: icd (EI982_14745). Then: Oxalosuccinate <=> 2-Oxoglutarate + CO2 (R00268, EC 1.1.1.42). Catalysed by isocitrate dehydrogenase: icd. Alternatively: Isocitrate + NADP+ <=> 2-Oxoglutarate + CO2 + NADPH + H+ (R00267, EC 1.1.1.42). Catalysed by isocitrate dehydrogenase: icd.

Reaction sequence 3:
1. L-Glutamate => LysW-L-glutamate. L-Glutamate + alpha-Aminoadipate carrier protein LysW + ATP <=> LysW-L-glutamate + ADP + Orthophosphate (R10929, EC 6.3.2.60). Catalysed by glutamate---[amino group carrier protein] ligase: lysX (EI982_12725).
2. LysW-L-glutamate => LysW-L-glutamyl 5-phosphate. LysW-L-glutamate + ATP <=> LysW-L-glutamyl 5-phosphate + ADP (R10930, EC 2.7.2.19). Catalysed by [amino group carrier protein]-L-2-aminoadipate/L-glutamate 6-kinase: EI982_12715.
3. LysW-L-glutamyl 5-phosphate => LysW-L-glutamate 5-semialdehyde. LysW-L-glutamyl 5-phosphate + NADPH + H+ <=> LysW-L-glutamate 5-semialdehyde + NADP+ + Orthophosphate (R10931, EC 1.2.1.106). Catalysed by [amino group carrier protein]-6-phospho-L-2-aminoadipate/5-phospho-L-glutamate reductase: EI982_12720.
4. LysW-L-glutamate 5-semialdehyde => LysW-L-ornithine. LysW-L-glutamate 5-semialdehyde + L-Glutamate <=> LysW-L-ornithine + 2-Oxoglutarate (R10932, EC 2.6.1.-). Catalysed by [amino-group carrier protein]-gamma-(L-lysyl/L-ornithyl)-L-glutamate aminotransferase: EI982_12710.
5. LysW-L-ornithine => L-Ornithine. LysW-L-ornithine + H2O <=> L-Ornithine + alpha-Aminoadipate carrier protein LysW (R10933, EC 3.5.1.132). Catalysed by [amino group carrier protein]-lysine/ornithine hydrolase: EI982_12705.

Reaction sequence 4:
1. 3-Methyl-2-oxobutanoic acid + Acetyl-CoA => alpha-Isopropylmalate. alpha-Isopropylmalate + CoA <=> Acetyl-CoA + 3-Methyl-2-oxobutanoic acid + H2O (R01213, EC 2.3.3.13). Catalysed by 2-isopropylmalate synthase: EI982_01495.
2. alpha-Isopropylmalate => (2R,3S)-3-Isopropylmalate. alpha-Isopropylmalate <=> 2-Isopropylmaleate + H2O (R03968, EC 4.2.1.33). Catalysed by 3-isopropylmalate/(R)-2-methylmalate dehydratase large subunit: leuC (EI982_01515); 3-isopropylmalate/(R)-2-methylmalate dehydratase small subunit: leuD (EI982_01520). Then: (2R,3S)-3-Isopropylmalate <=> 2-Isopropylmaleate + H2O (R04001, EC 4.2.1.33). Catalysed by 3-isopropylmalate/(R)-2-methylmalate dehydratase large subunit: leuC; 3-isopropylmalate/(R)-2-methylmalate dehydratase small subunit: leuD.
3. (2R,3S)-3-Isopropylmalate => 4-Methyl-2-oxopentanoate. (2R,3S)-3-Isopropylmalate + NAD+ <=> (2S)-2-Isopropyl-3-oxosuccinate + NADH + H+ (R04426, EC 1.1.1.85). Catalysed by 3-isopropylmalate dehydrogenase: EI982_01525. Then: 4-Methyl-2-oxopentanoate + CO2 <=> (2S)-2-Isopropyl-3-oxosuccinate (R01652). Non-enzymatic.

Reaction sequence 5 (genes listed for only part of it):
1. L-2-Aminoadipate => LysW-gamma-L-alpha-aminoadipate. Reaction R09775. No gene is listed for this step.
2. LysW-gamma-L-alpha-aminoadipate => LysW-gamma-L-alpha-aminoadipyl 6-phosphate. LysW-gamma-L-alpha-aminoadipate + ATP <=> LysW-gamma-L-alpha-aminoadipyl 6-phosphate + ADP (R09776, EC 2.7.2.17). Catalysed by [amino group carrier protein]-L-2-aminoadipate/L-glutamate 6-kinase: EI982_12715.
3. LysW-gamma-L-alpha-aminoadipyl 6-phosphate => LysW-gamma-L-alpha-aminoadipate 6-semialdehyde. LysW-gamma-L-alpha-aminoadipyl 6-phosphate + NADPH + H+ <=> LysW-gamma-L-alpha-aminoadipate 6-semialdehyde + NADP+ + Orthophosphate (R09777, EC 1.2.1.103). Catalysed by [amino group carrier protein]-6-phospho-L-2-aminoadipate/5-phospho-L-glutamate reductase: EI982_12720.
4. LysW-gamma-L-alpha-aminoadipate 6-semialdehyde => LysW-gamma-L-lysine. LysW-gamma-L-alpha-aminoadipate 6-semialdehyde + L-Glutamate <=> LysW-gamma-L-lysine + 2-Oxoglutarate (R09778, EC 2.6.1.118). Catalysed by [amino-group carrier protein]-gamma-(L-lysyl/L-ornithyl)-L-glutamate aminotransferase: EI982_12710.
5. LysW-gamma-L-lysine => L-Lysine. LysW-gamma-L-lysine + H2O <=> L-Lysine + alpha-Aminoadipate carrier protein LysW (R09779, EC 3.5.1.130). Catalysed by [amino group carrier protein]-lysine/ornithine hydrolase: EI982_12705.

Reaction sequence 6 (genes listed for only part of it):
1. Pyruvate => (R)-2-Methylmalate. Reaction R07399. No gene is listed for this step.
2. (R)-2-Methylmalate => 2-Methylmaleate. (R)-2-Methylmalate <=> 2-Methylmaleate + H2O (R03896, EC 4.2.1.35). Catalysed by 3-isopropylmalate/(R)-2-methylmalate dehydratase large subunit: leuC; 3-isopropylmalate/(R)-2-methylmalate dehydratase small subunit: leuD.
3. 2-Methylmaleate => D-erythro-3-Methylmalate. 2-Methylmaleate + H2O <=> D-erythro-3-Methylmalate (R03898, EC 4.2.1.35). Catalysed by 3-isopropylmalate/(R)-2-methylmalate dehydratase large subunit: leuC; 3-isopropylmalate/(R)-2-methylmalate dehydratase small subunit: leuD.
4. D-erythro-3-Methylmalate => 2-Oxobutanoate. 2-Oxobutanoate + CO2 + NADH + H+ <=> D-erythro-3-Methylmalate + NAD+ (R00994, EC 1.1.1.85). Catalysed by 3-isopropylmalate dehydrogenase: EI982_01525.

Further reactions:
N-Acetylornithine => L-Ornithine. N-Acetylornithine + H2O <=> Acetate + L-Ornithine (R00669, EC 3.5.1.16). Catalysed by acetylornithine deacetylase: EI982_14315.
L-Aspartate => 4-Phospho-L-aspartate. ATP + L-Aspartate <=> ADP + 4-Phospho-L-aspartate (R00480, EC 2.7.2.4). Catalysed by aspartate kinase: EI982_12500.
4-Phospho-L-aspartate => L-Aspartate 4-semialdehyde. L-Aspartate 4-semialdehyde + Orthophosphate + NADP+ <=> 4-Phospho-L-aspartate + NADPH + H+ (R02291, EC 1.2.1.11). Catalysed by aspartate-semialdehyde dehydrogenase: asd (EI982_17405).
Links 2-Oxoglutarate + L-Phenylalanine and L-Glutamate + Phenylpyruvate. L-Phenylalanine + 2-Oxoglutarate <=> Phenylpyruvate + L-Glutamate (R00694, EC 2.6.1.1). Catalysed by aspartate aminotransferase: EI982_04170, EI982_05595, EI982_08980.
Links 2-Oxoglutarate + L-Tyrosine and L-Glutamate + 3-(4-Hydroxyphenyl)pyruvate. L-Tyrosine + 2-Oxoglutarate <=> 3-(4-Hydroxyphenyl)pyruvate + L-Glutamate (R00734, EC 2.6.1.1). Catalysed by aspartate aminotransferase: EI982_04170, EI982_05595, EI982_08980.
2-Oxoglutarate => Succinyl-CoA. 2 Reduced ferredoxin + Succinyl-CoA + CO2 + 2 H+ <=> 2 Oxidized ferredoxin + 2-Oxoglutarate + CoA (R01197, EC 1.2.7.11, 1.2.7.3). Catalysed by 2-oxoglutarate/2-oxoacid ferredoxin oxidoreductase subunit alpha: EI982_07510; 2-oxoglutarate/2-oxoacid ferredoxin oxidoreductase subunit beta: EI982_01175, EI982_07515.
2-Oxoglutarate => Succinyl-CoA. 2-Oxoglutarate + CoA + NAD+ <=> Succinyl-CoA + CO2 + NADH + H+ (R08549, EC 1.2.1.105). Catalysed by dihydrolipoyl dehydrogenase: lpdA (EI982_11975).
2-Oxoadipate => Glutaryl-CoA. 2-Oxoadipate + CoA + NAD+ <=> Glutaryl-CoA + CO2 + NADH + H+ (R01933, EC 1.2.1.-). Catalysed by dihydrolipoyl dehydrogenase: lpdA.
Pyruvate => Acetyl-CoA. Pyruvate + CoA + NAD+ <=> Acetyl-CoA + CO2 + NADH + H+ (R00209, EC 1.2.1.104). Catalysed by pyruvate dehydrogenase E1 component subunit alpha: pdhA (EI982_07400); pyruvate dehydrogenase E1 component subunit beta: EI982_11945; dihydrolipoyl dehydrogenase: lpdA; pyruvate dehydrogenase E2 component (dihydrolipoyllysine-residue acetyltransferase): EI982_11950.
Pyruvate => Acetyl-CoA. 2 Reduced ferredoxin + Acetyl-CoA + CO2 + 2 H+ <=> 2 Oxidized ferredoxin + Pyruvate + CoA (R01196, EC 1.2.7.1, 1.2.7.11). Catalysed by pyruvate ferredoxin oxidoreductase alpha subunit: EI982_07085; pyruvate ferredoxin oxidoreductase beta subunit: EI982_07080; 2-oxoglutarate/2-oxoacid ferredoxin oxidoreductase subunit alpha: EI982_07510; 2-oxoglutarate/2-oxoacid ferredoxin oxidoreductase subunit beta: EI982_01175, EI982_07515.
3-Methyl-2-oxobutanoic acid => 2-Methylpropanoyl-CoA. 3-Methyl-2-oxobutanoic acid + CoA + NAD+ <=> 2-Methylpropanoyl-CoA + CO2 + NADH + H+ (R01210, EC 1.2.1.25). Catalysed by dihydrolipoyl dehydrogenase: lpdA.
2-Oxobutanoate => Propanoyl-CoA. 2 Oxidized ferredoxin + 2-Oxobutanoate + CoA <=> 2 Reduced ferredoxin + Propanoyl-CoA + CO2 + 2 H+ (R01199, EC 1.2.7.1). Catalysed by pyruvate ferredoxin oxidoreductase alpha subunit: EI982_07085; pyruvate ferredoxin oxidoreductase beta subunit: EI982_07080.
2-Oxobutanoate <=> (S)-2-Aminobutanoate. (S)-2-Aminobutanoate + 2-Oxoglutarate <=> 2-Oxobutanoate + L-Glutamate (R10991, EC 2.6.1.42). Catalysed by branched-chain amino acid aminotransferase: EI982_07645, EI982_11215, EI982_15510.
(S)-3-Methyl-2-oxopentanoic acid => (S)-2-Methylbutanoyl-CoA. (S)-3-Methyl-2-oxopentanoic acid + CoA + NAD+ <=> (S)-2-Methylbutanoyl-CoA + CO2 + NADH + H+ (R03171, EC 1.2.1.25). Catalysed by dihydrolipoyl dehydrogenase: lpdA.
Oxaloacetate <=> L-Aspartate. L-Aspartate + 2-Oxoglutarate <=> Oxaloacetate + L-Glutamate (R00355, EC 2.6.1.1). Catalysed by aspartate aminotransferase: EI982_04170, EI982_05595, EI982_08980.
alpha-Isopropylmalate => (2R,3S)-3-Isopropylmalate. (2R,3S)-3-Isopropylmalate <=> alpha-Isopropylmalate (R10170, EC 4.2.1.33). Catalysed by 3-isopropylmalate/(R)-2-methylmalate dehydratase large subunit: leuC; 3-isopropylmalate/(R)-2-methylmalate dehydratase small subunit: leuD.
(2R,3S)-3-Isopropylmalate => 4-Methyl-2-oxopentanoate. (2R,3S)-3-Isopropylmalate + NAD+ <=> 4-Methyl-2-oxopentanoate + CO2 + NADH + H+ (R10052, EC 1.1.1.85). Catalysed by 3-isopropylmalate dehydrogenase: EI982_01525.
4-Methyl-2-oxopentanoate <=> L-Leucine. L-Leucine + 2-Oxoglutarate <=> 4-Methyl-2-oxopentanoate + L-Glutamate (R01090, EC 2.6.1.42). Catalysed by branched-chain amino acid aminotransferase: EI982_07645, EI982_11215, EI982_15510.
4-Methyl-2-oxopentanoate => 3-Methylbutanoyl-CoA. 4-Methyl-2-oxopentanoate + CoA + NAD+ <=> 3-Methylbutanoyl-CoA + CO2 + NADH + H+ (R01651, EC 1.2.1.25). Catalysed by dihydrolipoyl dehydrogenase: lpdA.
L-Alanine <=> Pyruvate. L-Alanine + Glyoxylate <=> Pyruvate + Glycine (R00369, EC 2.6.1.44). Catalysed by alanine-glyoxylate transaminase / serine-glyoxylate transaminase / serine-pyruvate transaminase: EI982_06955.
2-(2'-Methylthio)ethylmalic acid <=> 3-(2'-Methylthio)ethylmalic acid (R08620, EC 4.2.1.170). Catalysed by 3-isopropylmalate/(R)-2-methylmalate dehydratase large subunit: leuC.
Links 2-Oxo-5-methylthiopentanoic acid and Homomethionine. 2-Oxo-5-methylthiopentanoic acid + L-Amino acid <=> Homomethionine + 2-Oxo acid (R08622, EC 2.6.1.-). Catalysed by branched-chain amino acid aminotransferase: EI982_07645, EI982_11215, EI982_15510.
2-(3'-Methylthio)propylmalic acid <=> 3-(3'-Methylthio)propylmalic acid (R08624, EC 4.2.1.170). Catalysed by 3-isopropylmalate/(R)-2-methylmalate dehydratase large subunit: leuC.
Links 2-Oxo-6-methylthiohexanoic acid and Dihomomethionine. 2-Oxo-6-methylthiohexanoic acid + L-Amino acid <=> Dihomomethionine + 2-Oxo acid (R08626, EC 2.6.1.-). Catalysed by branched-chain amino acid aminotransferase: EI982_07645, EI982_11215, EI982_15510.
2-(4'-Methylthio)butylmalic acid <=> 3-(4'-Methylthio)butylmalic acid (R08628, EC 4.2.1.170). Catalysed by 3-isopropylmalate/(R)-2-methylmalate dehydratase large subunit: leuC.
2-(5'-Methylthio)pentylmalic acid <=> 3-(5'-Methylthio)pentylmalic acid (R08634, EC 4.2.1.170). Catalysed by 3-isopropylmalate/(R)-2-methylmalate dehydratase large subunit: leuC.
2-(6'-Methylthio)hexylmalic acid <=> 3-(6'-Methylthio)hexylmalic acid (R08641, EC 4.2.1.170). Catalysed by 3-isopropylmalate/(R)-2-methylmalate dehydratase large subunit: leuC.
2-(7'-Methylthio)heptylmalic acid <=> 3-(7'-Methylthio)heptylmalic acid (R08645, EC 4.2.1.170). Catalysed by 3-isopropylmalate/(R)-2-methylmalate dehydratase large subunit: leuC.

Name of this pathway: 2-Oxocarboxylic acid metabolism - Haloplanus rallus
KEGG pathway hra01210
Class: Pathway map

2-Oxocarboxylic acids, also called 2-oxo acids and alpha-keto acids, are the most elementary set of metabolites that includes pyruvate (2-oxopropanoate), 2-oxobutanoate, oxaloacetate (2-oxosuccinate) and 2-oxoglutarate. This diagram illustrates the architecture of chain extension and modification reaction modules for 2-oxocarboxylic acids. The chain extension module RM001 is a tricarboxylic pathway where acetyl-CoA derived carbon is used to extend the chain length by one. The chain modification modules RM002 (including RM032) and RM033, together with a reductive amination step (RC00006 or RC00036), generate basic and branched-chain amino acids, respectively. The modification module RM030 is used in the biosynthesis of glucosinolates, a class of plant secondary metabolites, for conversion to oxime followed by addition of thio-glucose moiety. Furthermore, the chain extension from 2-oxoadipate to 2-oxosuberate is followed by coenzyme B biosynthesis in methonogenic archaea.

Modules complete in this genome:
Valine/isoleucine biosynthesis, pyruvate => valine / 2-oxobutanoate => isoleucine (M00019)
Citrate cycle, first carbon oxidation, oxaloacetate => 2-oxoglutarate (M00010)
Citrate cycle, second carbon oxidation, 2-oxoglutarate => oxaloacetate (M00011)
Ornithine biosynthesis, mediated by LysW, glutamate => ornithine (M00763)
Leucine biosynthesis, 2-oxoisovalerate => 2-oxoisocaproate (M00432)
Pyruvate oxidation, pyruvate => acetyl-CoA (M00307)
